One subsystem of BiGGr 1045010_15, a genome-scale metabolic model of Escherichia coli O157 (genome 1045010.15): 19 reactions and 25 genes.
The model file names no subsystems; reactions are grouped by the subsystem or pathway that their identifiers have in BiGG, VMH, KEGG or MetaCyc, so a group may be only a fragment of its pathway.

1. succinyl-diaminopimelate desuccinylase, EC 3.5.1.18
   water + N-(3-carboxylatopropionyl)-LL-2,6-diaminopimelate(2-) -> (2S,6S)-2,6-diaminopimelic acid dizwitterion + succinate(2-)  (cytosol)
   Genes: PEGABIJF_01417

2. diaminopimelate epimerase, EC 5.1.1.7
   (2S,6S)-2,6-diaminopimelic acid dizwitterion <-> meso-2,6-diaminopimelic acid dizwitterion  (cytosol)
   Genes: PEGABIJF_05346

3. diaminopimelate decarboxylase, EC 4.1.1.20
   meso-2,6-diaminopimelic acid dizwitterion + hydron -> carbon dioxide + L-lysinium(1+)  (cytosol)
   Genes: PEGABIJF_01039

4. lysine 2,3-aminomutase, EC 5.4.3.2
   L-lysinium(1+) <-> (3S)-3,6-diammoniohexanoate  (cytosol)
   Genes: PEGABIJF_04964

5. lysine decarboxylase, EC 4.1.1.18
   hydron + L-lysinium(1+) -> cadaverine(2+) + carbon dioxide  (cytosol)
   Genes: PEGABIJF_04544 or PEGABIJF_04979

6. homoserine kinase, EC 2.7.1.39
   ATP(4-) + L-homoserine -> ADP(3-) + hydron + O-phosphonato-L-homoserine(2-)  (cytosol)
   Genes: PEGABIJF_04725

7. aspartate kinase, EC 2.7.2.4
   L-aspartate(1-) + ATP(4-) <-> 4-phosphonato-L-aspartic acid(2-) + ADP(3-)  (cytosol)
   Genes: PEGABIJF_04726 or PEGABIJF_05202 or PEGABIJF_05108

8. aspartate-semialdehyde dehydrogenase, EC 1.2.1.11
   L-aspartic acid 4-semialdehyde + NADP(3-) + hydrogenphosphate <-> 4-phosphonato-L-aspartic acid(2-) + hydron + NADPH(4-)  (cytosol)
   Genes: PEGABIJF_00453

9. dihydrodipicolinate reductase (NADPH), EC 1.3.1.26
   (S)-2,3-dihydrodipicolinate(2-) + hydron + NADPH(4-) -> NADP(3-) + (S)-2,3,4,5-tetrahydrodipicolinate(2-)  (cytosol)
   Genes: PEGABIJF_04697

10. homoserine dehydrogenase (NADPH), EC 1.1.1.3
   L-homoserine + NADP(3-) <-> L-aspartic acid 4-semialdehyde + hydron + NADPH(4-)  (cytosol)
   Genes: PEGABIJF_05202 or PEGABIJF_04726

11. dihydrodipicolinate synthase
   L-aspartic acid 4-semialdehyde + pyruvate -> (S)-2,3-dihydrodipicolinate(2-) + 2 water + hydron  (cytosol)
   Genes: PEGABIJF_01409

12. L-allo-threonine dehydrogenase, EC 1.1.1.381
   L-allothreonine zwitterion + NADP(3-) <-> L-2-amino-3-oxobutanoic acid + hydron + NADPH(4-)  (cytosol)
   Genes: PEGABIJF_02800

13. L-2-amino-3-oxobutanoate decarboxylation (spontaneous), EC 1.1.1.381
   L-2-amino-3-oxobutanoic acid + hydron -> ammonioacetone + carbon dioxide  (cytosol)
   Genes: none (spontaneous)

14. aminopropanol dehydrogenase reversible, EC 1.1.1.75, 2.3.1.37
   ammonioacetone + hydron + NADH(2-) <-> (2R)-2-hydroxypropylammonium + NAD(1-)  (cytosol)
   Genes: PEGABIJF_05197

15. tetrahydrodipicolinate succinylase, EC 2.3.1.117
   water + succinyl-CoA(5-) + (S)-2,3,4,5-tetrahydrodipicolinate(2-) -> coenzyme A(4-) + L-2-succinylamino-6-oxoheptanedioate(3-)  (cytosol)
   Genes: PEGABIJF_04565

16. succinyldiaminopimelate transaminase, EC 2.6.1.17
   2-oxoglutarate(2-) + N-(3-carboxylatopropionyl)-LL-2,6-diaminopimelate(2-) <-> L-glutamate(1-) + L-2-succinylamino-6-oxoheptanedioate(3-)  (cytosol)
   Genes: PEGABIJF_00522 or PEGABIJF_03004 or PEGABIJF_02490 or PEGABIJF_01223 or PEGABIJF_03761

17. phospho-L-threonine phosphatase (periplasmic), EC 3.1.3
   water + O-phosphonato-L-threonine(2-) -> hydrogenphosphate + L-threonine zwitterion  (periplasm)
   Genes: PEGABIJF_05059 or PEGABIJF_04377

18. L-allo-Threonine Aldolase
   L-allothreonine zwitterion -> acetaldehyde + glycine  (cytosol)
   Genes: PEGABIJF_01330 or PEGABIJF_03835

19. Threonine aldolase, EC 4.1.2.48, 4.1.2.5
   L-threonine zwitterion -> acetaldehyde + glycine  (cytosol)
   Genes: PEGABIJF_01330 or PEGABIJF_03835

Genes: PEGABIJF_04964, PEGABIJF_01417, PEGABIJF_05346, PEGABIJF_04697, PEGABIJF_04725, PEGABIJF_00522, PEGABIJF_03004, PEGABIJF_02490, PEGABIJF_01223, PEGABIJF_03761, PEGABIJF_01409, PEGABIJF_04726, PEGABIJF_05202, PEGABIJF_05108, PEGABIJF_00453, PEGABIJF_01039, PEGABIJF_05059, PEGABIJF_04377, PEGABIJF_04544, PEGABIJF_04979, PEGABIJF_04565, PEGABIJF_01330, PEGABIJF_03835, PEGABIJF_02800, PEGABIJF_05197

Subsystem: Threonine and Lysine Metabolism